One subsystem of Parabacteroides johnsonii DSM 18315 (cgj-tang/MAMBO_MCMC_run), a genome-scale metabolic model of Parabacteroides johnsonii DSM 18315: 3 reactions and 2 genes.
The model file names no subsystems; reactions are grouped by the subsystem or pathway that their identifiers have in BiGG, VMH, KEGG or MetaCyc, so a group may be only a fragment of its pathway.

1. 4-hydroxy-3-methylbut-2-enyl diphosphate reductase (NADP), reversible, EC 1.17.1.2
   1-hydroxy-2-methyl-2-(E)-butenyl 4-diphosphate + H+ + NADPH ⇌ Dimethylallyl diphosphate + H2O + NADP+  (cytosol)
   Genes: 0000000.0.peg.3346

2. 1-deoxy-D-xylulose reductoisomerase, reversible, EC 1.1.1.267
   1-deoxy-D-xylulose 5-phosphate + H+ + NADPH ⇌ 2-C-methyl-D-erythritol 4-phosphate + NADP+  (cytosol)
   Genes: 0000000.0.peg.2520

3. isopentenyl-diphosphateNAD(P)+ oxidoreductase, EC 1.17.1.2
   1-hydroxy-2-methyl-2-(E)-butenyl 4-diphosphate + H+ + NADPH → H2O + Isopentenyl diphosphate + NADP+  (cytosol)
   Genes: 0000000.0.peg.3346

Subsystem: Terpenoid backbone biosynthesis